Cardiolipin Biosynthesis CL(16:0/i-17:0/18:0/i-21:0) (SMP0208751)

Organism: Homo sapiens
Category: Metabolite Pathway / Metabolic

Summary:
Cardiolipin (CL) is an important component of the inner mitochondrial membrane where it constitutes about 20% of the total lipid composition. It is essential for the optimal function of numerous enzymes that are involved in mitochondrial energy metabolism (Wikipedia). Cardiolipin biosynthesis occurs mainly in the mitochondria, but there also exists an alternative synthesis route for CDP-diacylglycerol that takes place in the endoplasmic reticulum. This second route may supplement this pathway. All membrane-localized enzymes are coloured dark green in the image. First, dihydroxyacetone phosphate (or glycerone phosphate) from glycolysis is used by the cytosolic enzyme glycerol-3-phosphate dehydrogenase [NAD(+)] to synthesize sn-glycerol 3-phosphate. Second, the mitochondrial outer membrane enzyme glycerol-3-phosphate acyltransferase esterifies an acyl-group to the sn-1 position of sn-glycerol 3-phosphate to form 1-acyl-sn-glycerol 3-phosphate (lysophosphatidic acid or LPA). Third, the enzyme 1-acyl-sn-glycerol-3-phosphate acyltransferase converts LPA into phosphatidic acid (PA or 1,2-diacyl-sn-glycerol 3-phosphate) by esterifying an acyl-group to the sn-2 position of the glycerol backbone. PA is then transferred to the inner mitochondrial membrane to continue cardiolipin synthesis. Fourth, magnesium-dependent phosphatidate cytidylyltransferase catalyzes the conversion of PA into CDP-diacylglycerol. Fifth, CDP-diacylglycerol--glycerol-3-phosphate 3-phosphatidyltransferase synthesizes phosphatidylglycerophosphate (PGP). Sixth, phosphatidylglycerophosphatase and protein-tyrosine phosphatase dephosphorylates PGP to form phosphatidylglycerol (PG). Last, cardiolipin synthase catalyzes the synthesis of cardiolipin by transferring a phosphatidyl group from a second CDP-diacylglycerol to PG. It requires a divalent metal cation cofactor.

References:
PMID 16678169, PMID 21173190, PMID 22409430, PMID 18238778, PMID 16460752, PMID 24549054, PMID 7772607, PMID 14702039, PMID 17974005